Amino sugar and nucleotide sugar metabolism - Methylomonas sp. DH-1
KEGG pathway mdh00520
Organism: Methylomonas sp. DH-1 (Prokaryotes > Bacteria > other Gammaproteobacteria > Methylomonas)
Projected from a reference pathway through KEGG orthologs, so not all of it need apply to this organism.
Only part of this genome's gene assignments is listed here.
Class: Metabolism > Glycan biosynthesis and metabolism

UDP-Glc biosynthesis, Glc => UDP-Glc (module M00549, complete in this genome)
1. alpha-D-Glucose => alpha-D-Glucose 6-phosphate. ATP + alpha-D-Glucose <=> ADP + alpha-D-Glucose 6-phosphate (R01786, EC 2.7.1.2). Catalysed by glucokinase: AYM39_18340. Alternatively: Polyphosphate + alpha-D-Glucose <=> Polyphosphate + alpha-D-Glucose 6-phosphate (R02189, EC 2.7.1.63). Catalysed by polyphosphate glucokinase: AYM39_21260.
2. alpha-D-Glucose 6-phosphate <=> D-Glucose 1-phosphate. D-Glucose 1-phosphate <=> alpha-D-Glucose 6-phosphate (R00959, EC 5.4.2.2). Catalysed by phosphoglucomutase: AYM39_20935; phosphomannomutase / phosphoglucomutase: AYM39_02995.
3. D-Glucose 1-phosphate <=> UDP-glucose. UTP + D-Glucose 1-phosphate <=> Diphosphate + UDP-glucose (R00289, EC 2.7.7.9). Catalysed by UTP--glucose-1-phosphate uridylyltransferase: AYM39_10515.

UDP-GlcNAc biosynthesis, prokaryotes, Fru-6P => UDP-GlcNAc (module M00909, complete in this genome)
1. D-Fructose 6-phosphate => D-Glucosamine 6-phosphate. Reaction R00768.
2. D-Glucosamine 6-phosphate <=> alpha-D-Glucosamine 1-phosphate. alpha-D-Glucosamine 1-phosphate <=> D-Glucosamine 6-phosphate (R02060, EC 5.4.2.10). Catalysed by phosphoglucosamine mutase: glmM (AYM39_05100).
3. alpha-D-Glucosamine 1-phosphate => N-Acetyl-alpha-D-glucosamine 1-phosphate. Acetyl-CoA + alpha-D-Glucosamine 1-phosphate <=> CoA + N-Acetyl-alpha-D-glucosamine 1-phosphate (R05332, EC 2.3.1.157). Catalysed by bifunctional UDP-N-acetylglucosamine pyrophosphorylase / glucosamine-1-phosphate N-acetyltransferase: glmU (AYM39_00510).
4. N-Acetyl-alpha-D-glucosamine 1-phosphate => UDP-N-acetyl-alpha-D-glucosamine. UTP + N-Acetyl-alpha-D-glucosamine 1-phosphate <=> Diphosphate + UDP-N-acetyl-alpha-D-glucosamine (R00416, EC 2.7.7.23). Catalysed by bifunctional UDP-N-acetylglucosamine pyrophosphorylase / glucosamine-1-phosphate N-acetyltransferase: glmU.

GDP-D-Rha4N biosynthesis, Fru-6P => GDP-D-Rha4N (module M01006, complete in this genome)
1. D-Fructose 6-phosphate <=> D-Mannose 6-phosphate. D-Mannose 6-phosphate <=> D-Fructose 6-phosphate (R00772, EC 5.3.1.8). Catalysed by mannose-1-phosphate guanylyltransferase / mannose-6-phosphate isomerase: cpsB (AYM39_10730).
2. D-Mannose 6-phosphate <=> D-Mannose 1-phosphate (R01818, EC 5.4.2.8). Catalysed by phosphomannomutase: AYM39_04655; phosphomannomutase / phosphoglucomutase: AYM39_02995.
3. D-Mannose 1-phosphate <=> GDP-mannose. GTP + D-Mannose 1-phosphate <=> Diphosphate + GDP-mannose (R00885, EC 2.7.7.13). Catalysed by mannose-1-phosphate guanylyltransferase / mannose-6-phosphate isomerase: cpsB.
4. GDP-mannose => GDP-4-dehydro-6-deoxy-D-mannose. GDP-mannose <=> GDP-4-dehydro-6-deoxy-D-mannose + H2O (R00888, EC 4.2.1.47). Catalysed by GDPmannose 4,6-dehydratase: AYM39_06800.
5. GDP-4-dehydro-6-deoxy-D-mannose => GDP-4-amino-4,6-dideoxy-alpha-D-mannose. GDP-4-amino-4,6-dideoxy-alpha-D-mannose + 2-Oxoglutarate <=> GDP-4-dehydro-6-deoxy-D-mannose + L-Glutamate (R10460, EC 2.6.1.102). Catalysed by perosamine synthetase: AYM39_17520.

UDP-GlcA/GalA biosynthesis, UDP-Glc => UDP-GlcA => UDP-GalA (module M00999, complete in this genome)
1. UDP-glucose => UDP-glucuronate. UDP-glucose + H2O + 2 NAD+ <=> UDP-glucuronate + 2 NADH + 2 H+ (R00286, EC 1.1.1.22). Catalysed by UDPglucose 6-dehydrogenase: AYM39_20050.
2. UDP-glucuronate <=> UDP-D-galacturonate (R01385, EC 5.1.3.6). Catalysed by UDP-glucuronate 4-epimerase: AYM39_12980.

Further reactions
* N-Acetylmuramic acid alpha-1-phosphate => UDP-N-acetylmuramate. N-Acetylmuramic acid alpha-1-phosphate + UTP <=> UDP-N-acetylmuramate + Diphosphate (R11025, EC 2.7.7.99). Catalysed by N-acetyl-alpha-D-muramate 1-phosphate uridylyltransferase: AYM39_07060.
* UDP-glucose <=> UDP-alpha-D-galactose (R00291, EC 5.1.3.2). Catalysed by UDP-glucose 4-epimerase: AYM39_12915.
* UDP-N-acetyl-alpha-D-glucosamine <=> UDP-N-acetyl-D-mannosamine (R00420, EC 5.1.3.14). Catalysed by UDP-N-acetylglucosamine 2-epimerase (non-hydrolysing): AYM39_14775, AYM39_15150.
* alpha-D-Glucose 6-phosphate <=> beta-D-Fructose 6-phosphate (R02740, EC 5.3.1.9). Catalysed by glucose-6-phosphate isomerase: pgi (AYM39_19100).
* alpha-D-Glucose 6-phosphate <=> D-Fructose 6-phosphate (R13199, EC 5.3.1.9). Catalysed by glucose-6-phosphate isomerase: pgi.
* D-Glucose 1-phosphate <=> ADP-glucose. ATP + D-Glucose 1-phosphate <=> Diphosphate + ADP-glucose (R00948, EC 2.7.7.27). Catalysed by glucose-1-phosphate adenylyltransferase: glgC (AYM39_03780).
* D-Glucose 1-phosphate <=> CDP-glucose. CTP + D-Glucose 1-phosphate <=> Diphosphate + CDP-glucose (R00956, EC 2.7.7.33). Catalysed by glucose-1-phosphate cytidylyltransferase: AYM39_15185.
* D-Glucose 1-phosphate => dTDP-glucose. dTTP + D-Glucose 1-phosphate <=> Diphosphate + dTDP-glucose (R02328, EC 2.7.7.24). Catalysed by glucose-1-phosphate thymidylyltransferase: AYM39_15270.

Modules complete in this genome
* UDP-Glc biosynthesis, Glc => UDP-Glc (M00549)
* UDP-GlcNAc biosynthesis, prokaryotes, Fru-6P => UDP-GlcNAc (M00909)
* UDP-MurNAc biosynthesis, Fru-6P => UDP-MurNAc (M00995)
* UDP-GlcA/GalA biosynthesis, UDP-Glc => UDP-GlcA => UDP-GalA (M00999)
* GDP-D-Rha4N biosynthesis, Fru-6P => GDP-D-Rha4N (M01006)
* UDP-MurNAc biosynthesis, anhMurNAc => UDP-MurNAc (M00996)
* GDP-Man biosynthesis, Fru-6P => GDP-Man (M01000)
